Folate biosynthesis - Flavobacterium psychrophilum Z2
KEGG pathway fpsz00790
Organism: Flavobacterium psychrophilum Z2 (Prokaryotes > Bacteria > Bacteroidota > Flavobacterium)
Genes are placed on KEGG's reference pathway by orthology. The organism may not use every step.
Class: Metabolism > Metabolism of cofactors and vitamins

Tetrahydrofolate biosynthesis, GTP => THF (module M00126, partly present)
(1) GTP => Formamidopyrimidine nucleoside triphosphate. GTP + H2O <=> Formamidopyrimidine nucleoside triphosphate (R00428, EC 3.5.4.16). Catalysed by GTP cyclohydrolase IA: AMR72_04695.
(2) Formamidopyrimidine nucleoside triphosphate => 2,5-Diaminopyrimidine nucleoside triphosphate. Formamidopyrimidine nucleoside triphosphate + H2O <=> 2,5-Diaminopyrimidine nucleoside triphosphate + Formate (R05046, EC 3.5.4.16). Catalysed by GTP cyclohydrolase IA: AMR72_04695.
(3) 2,5-Diaminopyrimidine nucleoside triphosphate <=> 2,5-Diamino-6-(5'-triphosphoryl-3',4'-trihydroxy-2'-oxopentyl)-amino-4-oxopyrimidine (R05048, EC 3.5.4.16). Catalysed by GTP cyclohydrolase IA: AMR72_04695.
(4) 2,5-Diamino-6-(5'-triphosphoryl-3',4'-trihydroxy-2'-oxopentyl)-amino-4-oxopyrimidine => 7,8-Dihydroneopterin 3'-triphosphate. 7,8-Dihydroneopterin 3'-triphosphate + H2O <=> 2,5-Diamino-6-(5'-triphosphoryl-3',4'-trihydroxy-2'-oxopentyl)-amino-4-oxopyrimidine (R04639, EC 3.5.4.16). Catalysed by GTP cyclohydrolase IA: AMR72_04695.
(5) 7,8-Dihydroneopterin 3'-triphosphate => Dihydroneopterin phosphate. Reaction R04638. No gene is listed for this step.
(6) Dihydroneopterin phosphate => 7,8-Dihydroneopterin. Reaction R04621. No gene is listed for this step.
Alternative to steps 5-6: 7,8-Dihydroneopterin 3'-triphosphate => 7,8-Dihydroneopterin. 7,8-Dihydroneopterin 3'-triphosphate + 3 H2O <=> 7,8-Dihydroneopterin + 3 Orthophosphate (R04620, EC 3.1.3.1). Catalysed by alkaline phosphatase: AMR72_00170.
(7) 7,8-Dihydroneopterin => 6-(Hydroxymethyl)-7,8-dihydropterin. 7,8-Dihydroneopterin <=> Glycolaldehyde + 6-(Hydroxymethyl)-7,8-dihydropterin (R03504, EC 4.1.2.25). Catalysed by 7,8-dihydroneopterin aldolase/epimerase/oxygenase: AMR72_10190.
(8) 6-(Hydroxymethyl)-7,8-dihydropterin => 6-Hydroxymethyl-7,8-dihydropterin diphosphate. Reaction R03503. No gene is listed for this step.
(9) From the product of step 7: 6-(Hydroxymethyl)-7,8-dihydropterin => Dihydropteroate. 6-(Hydroxymethyl)-7,8-dihydropterin + 4-Aminobenzoate <=> Dihydropteroate + H2O (R03066, EC 2.5.1.15). Catalysed by dihydropteroate synthase: AMR72_16750.
(10) From the product of step 8: 6-Hydroxymethyl-7,8-dihydropterin diphosphate => Dihydropteroate. 6-Hydroxymethyl-7,8-dihydropterin diphosphate + 4-Aminobenzoate <=> Diphosphate + Dihydropteroate (R03067, EC 2.5.1.15). Catalysed by dihydropteroate synthase: AMR72_16750.
(11) Dihydropteroate => Dihydrofolate. ATP + Dihydropteroate + L-Glutamate <=> ADP + Orthophosphate + Dihydrofolate (R02237, EC 6.3.2.12, 6.3.2.17). Catalysed by dihydrofolate synthase / folylpolyglutamate synthase: AMR72_13085.
(12) Dihydrofolate <=> Tetrahydrofolate. Tetrahydrofolate + NAD+ <=> Dihydrofolate + NADH + H+ (R00936, EC 1.5.1.3). Catalysed by dihydrofolate reductase: AMR72_07350. Alternatively: Tetrahydrofolate + NADP+ <=> Dihydrofolate + NADPH + H+ (R00939, EC 1.5.1.3). Catalysed by dihydrofolate reductase: AMR72_07350.

PreQ1 biosynthesis, GTP => 7-Aminomethyl-7-deazaguanine (module M00988, partly present)
(1) GTP => Formamidopyrimidine nucleoside triphosphate. Reaction R00428 (AMR72_04695), as in step 1 of module M00126.
(2) Formamidopyrimidine nucleoside triphosphate => 2,5-Diaminopyrimidine nucleoside triphosphate. Reaction R05046 (AMR72_04695), as in step 2 of module M00126.
(3) 2,5-Diaminopyrimidine nucleoside triphosphate => 2,5-Diamino-6-(5'-triphosphoryl-3',4'-trihydroxy-2'-oxopentyl)-amino-4-oxopyrimidine. Reaction R05048 (AMR72_04695), as in step 3 of module M00126.
(4) 2,5-Diamino-6-(5'-triphosphoryl-3',4'-trihydroxy-2'-oxopentyl)-amino-4-oxopyrimidine => 7,8-Dihydroneopterin 3'-triphosphate. Reaction R04639 (AMR72_04695), as in step 4 of module M00126.
(5) 7,8-Dihydroneopterin 3'-triphosphate => 6-Carboxy-5,6,7,8-tetrahydropterin. 7,8-Dihydroneopterin 3'-triphosphate + H2O <=> 6-Carboxy-5,6,7,8-tetrahydropterin + Acetaldehyde + Triphosphate (R09959, EC 4.1.2.50). Catalysed by 6-pyruvoyltetrahydropterin/6-carboxytetrahydropterin synthase: AMR72_14090, AMR72_11670.
(6) 6-Carboxy-5,6,7,8-tetrahydropterin => 7-Carboxy-7-carbaguanine. 6-Carboxy-5,6,7,8-tetrahydropterin <=> 7-Carboxy-7-carbaguanine + Ammonia (R10002, EC 4.3.99.3). Catalysed by 7-carboxy-7-deazaguanine synthase: AMR72_12955.
(7) 7-Carboxy-7-carbaguanine => 7-Cyano-7-carbaguanine. Reaction R09978. No gene is listed for this step.
(8) 7-Cyano-7-carbaguanine => 7-Aminomethyl-7-carbaguanine. Reaction R07605. No gene is listed for this step.

Further reactions
GTP => 2,5-Diamino-6-(5-phospho-D-ribosylamino)pyrimidin-4(3H)-one. GTP + 4 H2O <=> Formate + 2,5-Diamino-6-(5-phospho-D-ribosylamino)pyrimidin-4(3H)-one + 2 Orthophosphate (R00425, EC 3.5.4.25). Catalysed by 3,4-dihydroxy 2-butanone 4-phosphate synthase / GTP cyclohydrolase II: AMR72_01950.
7,8-Dihydroneopterin 3'-triphosphate => 6-Pyruvoyltetrahydropterin. 7,8-Dihydroneopterin 3'-triphosphate <=> 6-Pyruvoyltetrahydropterin + Triphosphate (R04286, EC 4.2.3.12). Catalysed by 6-pyruvoyltetrahydropterin/6-carboxytetrahydropterin synthase: AMR72_14090, AMR72_11670.
7,8-Dihydroneopterin => 7,8-Dihydroxanthopterin. 7,8-Dihydroneopterin + Oxygen <=> 7,8-Dihydroxanthopterin + Formate + Glycolaldehyde (R11037, EC 1.13.11.81). Catalysed by 7,8-dihydroneopterin aldolase/epimerase/oxygenase: AMR72_10190.
7,8-Dihydroneopterin <=> 7,8-Dihydromonapterin (R11073, EC 5.1.99.8). Catalysed by 7,8-dihydroneopterin aldolase/epimerase/oxygenase: AMR72_10190.
Dihydrofolate <=> Folate. Dihydrofolate + NAD+ <=> Folate + NADH + H+ (R02235, EC 1.5.1.3). Catalysed by dihydrofolate reductase: AMR72_07350.
Folate => Tetrahydrofolate. Tetrahydrofolate + 2 NAD+ <=> Folate + 2 NADH + 2 H+ (R00937, EC 1.5.1.3). Catalysed by dihydrofolate reductase: AMR72_07350.
Tetrahydrofolate <=> THF-L-glutamate. ATP + Tetrahydrofolate + L-Glutamate <=> ADP + Orthophosphate + THF-L-glutamate (R00942, EC 6.3.2.17). Catalysed by dihydrofolate synthase / folylpolyglutamate synthase: AMR72_13085.
Folate => Tetrahydrofolate. Tetrahydrofolate + 2 NADP+ <=> Folate + 2 NADPH + 2 H+ (R00940, EC 1.5.1.3). Catalysed by dihydrofolate reductase: AMR72_07350.
Dihydrofolate <=> Folate. Dihydrofolate + NADP+ <=> Folate + NADPH + H+ (R02236, EC 1.5.1.3). Catalysed by dihydrofolate reductase: AMR72_07350.
Tetrahydrobiopterin => 4a-Hydroxytetrahydrobiopterin. L-Phenylalanine + Tetrahydrobiopterin + Oxygen <=> L-Tyrosine + 4a-Hydroxytetrahydrobiopterin (R07211, EC 1.14.16.1). Catalysed by phenylalanine-4-hydroxylase: AMR72_06835.
7,8-Dihydrobiopterin => Tetrahydrobiopterin. Tetrahydrobiopterin + NADP+ <=> 7,8-Dihydrobiopterin + NADPH + H+ (R11765, EC 1.5.1.3). Catalysed by dihydrofolate reductase: AMR72_07350.
Chorismate => 4-Amino-4-deoxychorismate. Chorismate + L-Glutamine <=> 4-Amino-4-deoxychorismate + L-Glutamate (R01716, EC 2.6.1.85). Catalysed by para-aminobenzoate synthetase component I: AMR72_01230.
THF-polyglutamate <=> THF-polyglutamate. ATP + THF-polyglutamate(n) + L-Glutamate <=> ADP + Orthophosphate + THF-polyglutamate(n+1) (R04241, EC 6.3.2.17). Catalysed by dihydrofolate synthase / folylpolyglutamate synthase: AMR72_13085.
